Folate metabolism in Acinetobacter baumannii NIPH 2061
Subsystem of AGORA2 Acinetobacter baumannii NIPH 2061, a genome-scale metabolic model of Acinetobacter baumannii NIPH 2061, version 2.01. It holds 24 reactions and 22 genes.

1. 4-amino-4-deoxychorismate synthase, EC 2.6.1.85
   chorismate + L-glutamine => 4-amino-4-deoxychorismate + L-glutamate  (cytosol)
   Genes: 1217645.3.2627_21.peg or 1217645.3.640_22.peg

2. 4-aminobenzoate synthase, EC 4.1.3.38
   4-amino-4-deoxychorismate => 4-Aminobenzoate + H+ + Pyruvate  (cytosol)
   Genes: 1217645.3.2810.peg

3. dihydropteroate synthase, EC 2.5.1.15
   2-Amino-4-hydroxy-6-hydroxymethyl-7,8-dihydropteridine + 4-Aminobenzoate => Dihydropteroate + H2O  (cytosol)
   Genes: F977_RS19175

4. dihydrofolate synthase, EC 6.3.2.12
   ATP + Dihydropteroate + L-glutamate => ADP + 7,8-Dihydrofolate + H+ + phosphate  (cytosol)
   Genes: 1217645.3.3118_11_19.peg

5. dihydrofolate reductase, EC 1.5.1.3
   7,8-Dihydrofolate + NADP+ <=> Folate + NADPH  (cytosol)
   Genes: F977_RS07100

6. Dihydrofolate Reductase, EC 1.5.1.3
   7,8-Dihydrofolate + H+ + NADPH <=> NADP+ + 5,6,7,8-Tetrahydrofolate  (cytosol)
   Genes: 1217645.3.2033_12.peg or 1217645.3.470_12.peg

7. TetrahydrofolateL-glutamate gamma-ligase (ADP-forming), EC 6.3.2.17
   ATP + L-glutamate + 5,6,7,8-Tetrahydrofolate => ADP + H+ + phosphate + Tetrahydrofolyl-[Glu](2)  (cytosol)
   Genes: 1217645.3.3118_11_19.peg

8. dihydropteroate synthase, EC 2.5.1.15
   2-Amino-4-hydroxy-6-hydroxymethyl-7,8-dihydropteridine diphosphate + 4-Aminobenzoate => Dihydropteroate + Diphosphate  (cytosol)
   Genes: 1217645.3.2929.peg or 1217645.3.3685.peg

9. Folylpolyglutamate Synthetase (10Fthf), EC 6.3.2.17
   10-Formyltetrahydrofolate + ATP + 4 L-glutamate => 10-formyltetrahydrofolate-[Glu](5) + ADP + 3 H2O + H+ + phosphate  (cytosol)
   Genes: F977_RS20095 and F977_RS20095

10. alkaline phosphatase (Dihydroneopterin), EC 3.1.3.1
   7,8-dihydroneopterin 3-triphosphate(4-) + 3 H2O => Dihydroneopterin + 2 H+ + 3 phosphate  (cytosol)
   Genes: F977_RS07135

11. dihydroneopterin aldolase, EC 4.1.2.25
   Dihydroneopterin => 2-Amino-4-hydroxy-6-hydroxymethyl-7,8-dihydropteridine + glycolaldehyde  (cytosol)
   Genes: 1217645.3.2420_7.peg

12. 2-amino-4-hydroxy-6-hydroxymethyldihydropteridine diphosphokinase, EC 2.7.6.3
   2-Amino-4-hydroxy-6-hydroxymethyl-7,8-dihydropteridine + ATP => 2-Amino-4-hydroxy-6-hydroxymethyl-7,8-dihydropteridine diphosphate + AMP + H+  (cytosol)
   Genes: 1217645.3.2419.peg or 1217645.3.592.peg

13. Meso-diaminopimelate D-dehydrogenase, EC 1.4.1.16
   meso-2,6-Diaminoheptanedioate + H2O + NADP+ <=> H+ + L-2-Amino-6-oxopimelate + NADPH + Ammonium  (cytosol)
   Genes: 1217645.3.2881.peg

14. Dihydroneopterin triphosphate pyrophosphatase, EC 3.6.1.-
   7,8-dihydroneopterin 3-triphosphate(4-) + H2O => Dihydroneopterin monophosphate + H+ + Diphosphate  (cytosol)

15. Dihydroneopterin monophosphate dephosphorylase, EC 3.6.1.-
   Dihydroneopterin monophosphate + H2O => Dihydroneopterin + phosphate  (cytosol)

16. 5-Formethyltetrahydrofolate Cyclo-Ligase, EC 6.3.3.2
   5-formyltetrahydrofolate(2-) + ATP => ADP + 5,10-Methenyltetrahydrofolate + phosphate  (cytosol)
   Genes: F977_RS10265

17. Methenyltetrahydrofolate Cyclohydrolase, EC 3.5.4.9
   H2O + 5,10-Methenyltetrahydrofolate <=> 10-Formyltetrahydrofolate + H+  (cytosol)
   Genes: F977_RS19140 and F977_RS19140

18. formyltetrahydrofolate deformylase, EC 3.5.1.10
   10-Formyltetrahydrofolate + H2O => Formate + H+ + 5,6,7,8-Tetrahydrofolate  (cytosol)
   Genes: F977_RS07070

19. Methylenetetrahydrofolate Dehydrogenase (NADP), EC 1.5.1.5
   5,10-Methylenetetrahydrofolate + NADP+ <=> 5,10-Methenyltetrahydrofolate + NADPH  (cytosol)
   Genes: F977_RS19140 and F977_RS19140

20. methylenetetrahydrofolate reductase NADPH2, EC 1.5.1.20
   5-Methyltetrahydrofolate + NADP+ <=> 2 H+ + 5,10-Methylenetetrahydrofolate + NADPH  (cytosol)
   Genes: F977_RS14485 or F977_RS17600

21. GTP 7, 8-8, 9-Dihydrolase, EC 3.5.4.16
   GTP + H2O => Formamidopyrimidine nucleoside triphosphate  (cytosol)
   Genes: F977_RS17740

22. Formamidopyrimidine Nucleoside Triphosphate 7, 8-8, 9-Dihydrolase, EC 3.5.4.16
   Formamidopyrimidine nucleoside triphosphate + H2O => 2,5-Diaminopyrimidine nucleoside triphosphate + Formate + H+  (cytosol)
   Genes: F977_RS17740

23. GTP 7, 8-8, 9-Dihydrolase, EC 3.5.4.16
   2,5-Diaminopyrimidine nucleoside triphosphate => 2,5-Diamino-6-(5-triphosphoryl-3,4-trihydroxy-2-oxopentyl)- amino-4-oxopyrimidine  (cytosol)
   Genes: F977_RS17740

24. 2-Amino-4-Hydroxy-6- (Erythro-1, 2, 3-Trihydroxypropyl) Dihydropteridine Triphosphate 7, 8-8, 9-Dihydrolase, EC 3.5.4.16
   7,8-dihydroneopterin 3-triphosphate(4-) + H2O => 2,5-Diamino-6-(5-triphosphoryl-3,4-trihydroxy-2-oxopentyl)- amino-4-oxopyrimidine  (cytosol)
   Genes: F977_RS17740

Genes: 1217645.3.2810.peg, 1217645.3.2627_21.peg, 1217645.3.640_22.peg, F977_RS07135, 1217645.3.2881.peg, F977_RS07100, 1217645.3.2033_12.peg, 1217645.3.470_12.peg, 1217645.3.3118_11_19.peg, 1217645.3.2420_7.peg, F977_RS19175, 1217645.3.2929.peg, 1217645.3.3685.peg, F977_RS20095, F977_RS10265, F977_RS07070, 1217645.3.2419.peg, 1217645.3.592.peg, F977_RS14485, F977_RS17600, F977_RS19140, F977_RS17740